iML1515_TRBA (SchubertP/DeleteriousGenes): Transport, Inner Membrane (part 3 of 5)
Organism: Escherichia coli str. K-12 substr. MG1655
559 reactions and 298 genes.
The model file names no subsystems; reactions are grouped by the subsystem or pathway that their identifiers have in BiGG, VMH, KEGG or MetaCyc, so a group may be only a fragment of its pathway.

reaction | equation | compartment | EC | gene rule | PMID
Cellobiose transport via PEPPyr PTS (iso2) | Cellobiose [extracellular space] + Phosphoenolpyruvate [cytosol] => 6-Phospho-beta-D-glucosyl-(1,4)-D-glucose [cytosol] + Pyruvate [cytosol] + flux forward coupling for R_CELBpts [cytosol] + fwd efficiency CELBpts_iso2_enzyme [cytosol] | several | - | ptsH [b2415] and ptsI [b2416] and ascF [b2715] | -
L-homoserineserine efflux via proton symport (iso1) | H+ [periplasm] + L-Homoserine [cytosol] => H+ [cytosol] + L-Homoserine [periplasm] + flux forward coupling for R_HOMt2pp [cytosol] + fwd efficiency HOMt2pp_iso1_enzyme [cytosol] | several | - | rhtA [b0813] | -
L-homoserineserine efflux via proton symport (iso2) | H+ [periplasm] + L-Homoserine [cytosol] => H+ [cytosol] + L-Homoserine [periplasm] + flux forward coupling for R_HOMt2pp [cytosol] + fwd efficiency HOMt2pp_iso2_enzyme [cytosol] | several | - | rhtB [b3824] | -
O-Acetyl-L-serine export via facilitated transport (iso1) | O-Acetyl-L-serine [cytosol] => O-Acetyl-L-serine [periplasm] + flux forward coupling for R_ACSERtpp [cytosol] + fwd efficiency ACSERtpp_iso1_enzyme [cytosol] | several | - | eamA [b1533] | -
O-Acetyl-L-serine export via facilitated transport (iso2) | O-Acetyl-L-serine [cytosol] => O-Acetyl-L-serine [periplasm] + flux forward coupling for R_ACSERtpp [cytosol] + fwd efficiency ACSERtpp_iso2_enzyme [cytosol] | several | - | eamB [b2578] | -
D-alanyl-D-alanine (DalaDala) transport via ABC system (periplasm) (iso1) | D-Alanyl-D-alanine [periplasm] + ATP [cytosol] + H2O [cytosol] => ADP [cytosol] + D-Alanyl-D-alanine [cytosol] + H+ [cytosol] + Phosphate [cytosol] + flux forward coupling for R_ALAALAabcpp [cytosol] + fwd efficiency ALAALAabcpp_iso1_enzyme [cytosol] | several | - | ddpF [b1483] and ddpD [b1484] and ddpC [b1485] and ddpB [b1486] and ddpA [b1487] | -
D-alanyl-D-alanine (DalaDala) transport via ABC system (periplasm) (iso2) | D-Alanyl-D-alanine [periplasm] + ATP [cytosol] + H2O [cytosol] => ADP [cytosol] + D-Alanyl-D-alanine [cytosol] + H+ [cytosol] + Phosphate [cytosol] + flux forward coupling for R_ALAALAabcpp [cytosol] + fwd efficiency ALAALAabcpp_iso2_enzyme [cytosol] | several | - | dppF [b3540] and dppD [b3541] and dppC [b3542] and dppB [b3543] and dppA [b3544] | -
L-alanyl-L-glutamate transport in via proton symport (periplasm) (iso1) | L-alanine-L-glutamate [periplasm] + H+ [periplasm] => L-alanine-L-glutamate [cytosol] + H+ [cytosol] + flux forward coupling for R_LALALGLUtpp [cytosol] + fwd efficiency LALALGLUtpp_iso1_enzyme [cytosol] | several | - | dtpD [b0709] | -
L-alanyl-L-glutamate transport in via proton symport (periplasm) (iso2) | L-alanine-L-glutamate [periplasm] + H+ [periplasm] => L-alanine-L-glutamate [cytosol] + H+ [cytosol] + flux forward coupling for R_LALALGLUtpp [cytosol] + fwd efficiency LALALGLUtpp_iso2_enzyme [cytosol] | several | - | dtpA [b1634] | -
L-alanyl-L-glutamate transport in via proton symport (periplasm) (iso3) | L-alanine-L-glutamate [periplasm] + H+ [periplasm] => L-alanine-L-glutamate [cytosol] + H+ [cytosol] + flux forward coupling for R_LALALGLUtpp [cytosol] + fwd efficiency LALALGLUtpp_iso3_enzyme [cytosol] | several | - | dtpB [b3496] | -
L-alanyl-L-glutamate transport in via proton symport (periplasm) (iso4) | L-alanine-L-glutamate [periplasm] + H+ [periplasm] => L-alanine-L-glutamate [cytosol] + H+ [cytosol] + flux forward coupling for R_LALALGLUtpp [cytosol] + fwd efficiency LALALGLUtpp_iso4_enzyme [cytosol] | several | - | dtpC [b4130] | -
L-alanyl-D-glutamate transport in via proton symport (periplasm) (iso1) | L-alanine-D-glutamate [periplasm] + H+ [periplasm] => L-alanine-D-glutamate [cytosol] + H+ [cytosol] + flux forward coupling for R_LALADGLUtpp [cytosol] + fwd efficiency LALADGLUtpp_iso1_enzyme [cytosol] | several | - | dtpD [b0709] | -
L-alanyl-D-glutamate transport in via proton symport (periplasm) (iso2) | L-alanine-D-glutamate [periplasm] + H+ [periplasm] => L-alanine-D-glutamate [cytosol] + H+ [cytosol] + flux forward coupling for R_LALADGLUtpp [cytosol] + fwd efficiency LALADGLUtpp_iso2_enzyme [cytosol] | several | - | dtpA [b1634] | -
L-alanyl-D-glutamate transport in via proton symport (periplasm) (iso3) | L-alanine-D-glutamate [periplasm] + H+ [periplasm] => L-alanine-D-glutamate [cytosol] + H+ [cytosol] + flux forward coupling for R_LALADGLUtpp [cytosol] + fwd efficiency LALADGLUtpp_iso3_enzyme [cytosol] | several | - | dtpB [b3496] | -
L-alanyl-D-glutamate transport in via proton symport (periplasm) (iso4) | L-alanine-D-glutamate [periplasm] + H+ [periplasm] => L-alanine-D-glutamate [cytosol] + H+ [cytosol] + flux forward coupling for R_LALADGLUtpp [cytosol] + fwd efficiency LALADGLUtpp_iso4_enzyme [cytosol] | several | - | dtpC [b4130] | -
Arbutin transport via PEP:Pyr PTS (periplasm) (iso1) | Arbutin [periplasm] + Phosphoenolpyruvate [cytosol] => Arbutin 6-phosphate [cytosol] + Pyruvate [cytosol] + flux forward coupling for R_ARBTptspp [cytosol] + fwd efficiency ARBTptspp_iso1_enzyme [cytosol] | several | - | ptsH [b2415] and ptsI [b2416] and ascF [b2715] | -
Arbutin transport via PEP:Pyr PTS (periplasm) (iso2) | Arbutin [periplasm] + Phosphoenolpyruvate [cytosol] => Arbutin 6-phosphate [cytosol] + Pyruvate [cytosol] + flux forward coupling for R_ARBTptspp [cytosol] + fwd efficiency ARBTptspp_iso2_enzyme [cytosol] | several | - | ptsH [b2415] and ptsI [b2416] and bglF [b3722] | -
Copper transport out via permease (no H+) (iso1) | Cu+ [cytosol] => Cu+ [periplasm] + fwd efficiency CUt2pp_iso1_enzyme [cytosol] | several | - | mscK [b0465] | -
Copper transport out via permease (no H+) (iso2) | Cu+ [cytosol] => Cu+ [periplasm] + fwd efficiency CUt2pp_iso2_enzyme [cytosol] | several | - | ybdG [b0577] | -
Copper transport out via permease (no H+) (iso3) | Cu+ [cytosol] => Cu+ [periplasm] + fwd efficiency CUt2pp_iso3_enzyme [cytosol] | several | - | ybiO [b0808] | -
Copper transport out via permease (no H+) (iso4) | Cu+ [cytosol] => Cu+ [periplasm] + fwd efficiency CUt2pp_iso4_enzyme [cytosol] | several | - | ynaI [b1330] | -
Copper transport out via permease (no H+) (iso5) | Cu+ [cytosol] => Cu+ [periplasm] + fwd efficiency CUt2pp_iso5_enzyme [cytosol] | several | - | mscS [b2924] | -
Copper transport out via permease (no H+) (iso6) | Cu+ [cytosol] => Cu+ [periplasm] + fwd efficiency CUt2pp_iso6_enzyme [cytosol] | several | - | mscL [b3291] | -
Copper transport out via permease (no H+) (iso7) | Cu+ [cytosol] => Cu+ [periplasm] + fwd efficiency CUt2pp_iso7_enzyme [cytosol] | several | - | mscM [b4159] | -
Tartrate/succinate antiporter (periplasm) | Succinate [cytosol] + L-tartrate [periplasm] => Succinate [periplasm] + L-tartrate [cytosol] + flux forward coupling for R_TARTRt7pp [cytosol] + fwd efficiency TARTRt7pp_enzyme [cytosol] | several | - | ttdT [b3063] | -
Succinate transport via diffusion in (periplasm) | Succinate [periplasm] => Succinate [cytosol] + flux forward coupling for R_SUCCt1pp [cytosol] + fwd efficiency SUCCt1pp_enzyme [cytosol] | several | - | dauA [b1206] | -
Citrate transport via succinate antiport (periplasm) | Citrate [periplasm] + Succinate [cytosol] => Citrate [cytosol] + Succinate [periplasm] + flux forward coupling for R_CITt7pp [cytosol] + fwd efficiency CITt7pp_enzyme [cytosol] | several | - | citT [b0612] | -
Citrate transport out via proton antiport (periplasm) | Citrate [cytosol] + H+ [periplasm] => Citrate [periplasm] + H+ [cytosol] + flux forward coupling for R_CITt3pp [cytosol] | several | - | - | -
Tartrate/succinate antiporter (periplasm) (rev) | Succinate [periplasm] + L-tartrate [cytosol] => Succinate [cytosol] + L-tartrate [periplasm] + flux reverse coupling for R_TARTRt7pp [cytosol] + rev efficiency TARTRt7pp_enzyme [cytosol] | several | - | ttdT [b3063] | -
Succinate:D-tartrate antiporter (periplasm) | Succinate [cytosol] + D-tartrate [periplasm] => Succinate [periplasm] + D-tartrate [cytosol] + flux forward coupling for R_SUCTARTtpp [cytosol] + fwd efficiency SUCTARTtpp_enzyme [cytosol] | several | - | dcuB [b4123] | -
Succinate:D-tartrate antiporter (periplasm) (rev) | Succinate [periplasm] + D-tartrate [cytosol] => Succinate [cytosol] + D-tartrate [periplasm] + flux reverse coupling for R_SUCTARTtpp [cytosol] + rev efficiency SUCTARTtpp_enzyme [cytosol] | several | - | dcuB [b4123] | -
Succinate transport via diffusion in (periplasm) (rev) | Succinate [cytosol] => Succinate [periplasm] + flux reverse coupling for R_SUCCt1pp [cytosol] + rev efficiency SUCCt1pp_enzyme [cytosol] | several | - | dauA [b1206] | -
Succinate transport via proton symport (2 H) (periplasm) (iso1) | 2 H+ [periplasm] + Succinate [periplasm] => 2 H+ [cytosol] + Succinate [cytosol] + flux forward coupling for R_SUCCt2_2pp [cytosol] + fwd efficiency SUCCt2_2pp_iso1_enzyme [cytosol] | several | - | satP [b0010] | -
Succinate:fumarate antiporter (periplasm) (iso1) | Fumarate [periplasm] + Succinate [cytosol] => Fumarate [cytosol] + Succinate [periplasm] + flux forward coupling for R_SUCFUMtpp [cytosol] + fwd efficiency SUCFUMtpp_iso1_enzyme [cytosol] | several | - | dcuC [b0621] | -
Fumarate transport via diffusion in (periplasm) (rev) | Fumarate [cytosol] => Fumarate [periplasm] + flux reverse coupling for R_FUMt1pp [cytosol] + rev efficiency FUMt1pp_enzyme [cytosol] | several | - | dauA [b1206] | -
Fumarate transport via proton symport (2 H) (periplasm) | Fumarate [periplasm] + 2 H+ [periplasm] => Fumarate [cytosol] + 2 H+ [cytosol] + flux forward coupling for R_FUMt2_2pp [cytosol] + fwd efficiency FUMt2_2pp_enzyme [cytosol] | several | - | dctA [b3528] | -
Succinate:fumarate antiporter (periplasm) (rev) (iso1) | Fumarate [cytosol] + Succinate [periplasm] => Fumarate [periplasm] + Succinate [cytosol] + flux reverse coupling for R_SUCFUMtpp [cytosol] + rev efficiency SUCFUMtpp_iso1_enzyme [cytosol] | several | - | dcuC [b0621] | -
Fumarate transport via diffusion in (periplasm) | Fumarate [periplasm] => Fumarate [cytosol] + flux forward coupling for R_FUMt1pp [cytosol] + fwd efficiency FUMt1pp_enzyme [cytosol] | several | - | dauA [b1206] | -
Succinate:fumarate antiporter (periplasm) (rev) (iso2) | Fumarate [cytosol] + Succinate [periplasm] => Fumarate [periplasm] + Succinate [cytosol] + flux reverse coupling for R_SUCFUMtpp [cytosol] + rev efficiency SUCFUMtpp_iso2_enzyme [cytosol] | several | - | dcuB [b4123] | -
Succinate:fumarate antiporter (periplasm) (iso2) | Fumarate [periplasm] + Succinate [cytosol] => Fumarate [cytosol] + Succinate [periplasm] + flux forward coupling for R_SUCFUMtpp [cytosol] + fwd efficiency SUCFUMtpp_iso2_enzyme [cytosol] | several | - | dcuB [b4123] | -
Succinate:fumarate antiporter (periplasm) (rev) (iso3) | Fumarate [cytosol] + Succinate [periplasm] => Fumarate [periplasm] + Succinate [cytosol] + flux reverse coupling for R_SUCFUMtpp [cytosol] + rev efficiency SUCFUMtpp_iso3_enzyme [cytosol] | several | - | dcuA [b4138] | -
Succinate:fumarate antiporter (periplasm) (iso3) | Fumarate [periplasm] + Succinate [cytosol] => Fumarate [cytosol] + Succinate [periplasm] + flux forward coupling for R_SUCFUMtpp [cytosol] + fwd efficiency SUCFUMtpp_iso3_enzyme [cytosol] | several | - | dcuA [b4138] | -
Succinate transport via proton symport (2 H) (periplasm) (iso2) | 2 H+ [periplasm] + Succinate [periplasm] => 2 H+ [cytosol] + Succinate [cytosol] + flux forward coupling for R_SUCCt2_2pp [cytosol] + fwd efficiency SUCCt2_2pp_iso2_enzyme [cytosol] | several | - | dctA [b3528] | -
Succinate:aspartate antiporter (periplasm) (iso1) | L-Aspartate [periplasm] + Succinate [cytosol] => L-Aspartate [cytosol] + Succinate [periplasm] + flux forward coupling for R_SUCASPtpp [cytosol] + fwd efficiency SUCASPtpp_iso1_enzyme [cytosol] | several | - | dcuC [b0621] | -
L-aspartate uptake via facillitated diffusion (rev) | L-Aspartate [cytosol] => L-Aspartate [periplasm] + flux reverse coupling for R_ASPtpp [cytosol] + rev efficiency ASPtpp_enzyme [cytosol] | several | - | dauA [b1206] | -
L-aspartate transport via ABC system (periplasm) | L-Aspartate [periplasm] + ATP [cytosol] + H2O [cytosol] => ADP [cytosol] + L-Aspartate [cytosol] + H+ [cytosol] + Phosphate [cytosol] + flux forward coupling for R_ASPabcpp [cytosol] + fwd efficiency ASPabcpp_enzyme [cytosol] | several | 3.6.3.21 | gltL [b0652] and gltK [b0653] and gltJ [b0654] and gltI [b0655] | -
Succinate:aspartate antiporter (periplasm) (rev) (iso1) | L-Aspartate [cytosol] + Succinate [periplasm] => L-Aspartate [periplasm] + Succinate [cytosol] + flux reverse coupling for R_SUCASPtpp [cytosol] + rev efficiency SUCASPtpp_iso1_enzyme [cytosol] | several | - | dcuC [b0621] | -
L-aspartate transport in via proton symport (periplasm) | L-Aspartate [periplasm] + H+ [periplasm] => L-Aspartate [cytosol] + H+ [cytosol] + flux forward coupling for R_ASPt2pp [cytosol] + fwd efficiency ASPt2pp_enzyme [cytosol] | several | - | gltP [b4077] | -
Succinate:aspartate antiporter (periplasm) (rev) (iso2) | L-Aspartate [cytosol] + Succinate [periplasm] => L-Aspartate [periplasm] + Succinate [cytosol] + flux reverse coupling for R_SUCASPtpp [cytosol] + rev efficiency SUCASPtpp_iso2_enzyme [cytosol] | several | - | dcuB [b4123] | -
Aspartate transport via proton symport (2 H) (periplasm) | L-Aspartate [periplasm] + 2 H+ [periplasm] => L-Aspartate [cytosol] + 2 H+ [cytosol] + flux forward coupling for R_ASPt2_2pp [cytosol] + fwd efficiency ASPt2_2pp_enzyme [cytosol] | several | - | dctA [b3528] | -
Succinate:aspartate antiporter (periplasm) (rev) (iso3) | L-Aspartate [cytosol] + Succinate [periplasm] => L-Aspartate [periplasm] + Succinate [cytosol] + flux reverse coupling for R_SUCASPtpp [cytosol] + rev efficiency SUCASPtpp_iso3_enzyme [cytosol] | several | - | dcuA [b4138] | -
L-aspartate uptake via facillitated diffusion | L-Aspartate [periplasm] => L-Aspartate [cytosol] + flux forward coupling for R_ASPtpp [cytosol] + fwd efficiency ASPtpp_enzyme [cytosol] | several | - | dauA [b1206] | -
L-asparate transport via proton symport (3 H) (periplasm) (iso1) | L-Aspartate [periplasm] + 3 H+ [periplasm] => L-Aspartate [cytosol] + 3 H+ [cytosol] + flux forward coupling for R_ASPt2_3pp [cytosol] + fwd efficiency ASPt2_3pp_iso1_enzyme [cytosol] | several | - | dcuB [b4123] | -
L-asparate transport via proton symport (3 H) (periplasm) (iso2) | L-Aspartate [periplasm] + 3 H+ [periplasm] => L-Aspartate [cytosol] + 3 H+ [cytosol] + flux forward coupling for R_ASPt2_3pp [cytosol] + fwd efficiency ASPt2_3pp_iso2_enzyme [cytosol] | several | - | dcuA [b4138] | -
Succinate:aspartate antiporter (periplasm) (iso2) | L-Aspartate [periplasm] + Succinate [cytosol] => L-Aspartate [cytosol] + Succinate [periplasm] + flux forward coupling for R_SUCASPtpp [cytosol] + fwd efficiency SUCASPtpp_iso2_enzyme [cytosol] | several | - | dcuB [b4123] | -
Succintate transport via proton symport (3 H) (periplasm) (iso1) | 3 H+ [periplasm] + Succinate [periplasm] => 3 H+ [cytosol] + Succinate [cytosol] + flux forward coupling for R_SUCCt2_3pp [cytosol] + fwd efficiency SUCCt2_3pp_iso1_enzyme [cytosol] | several | - | dcuB [b4123] | -
Succinate:aspartate antiporter (periplasm) (iso3) | L-Aspartate [periplasm] + Succinate [cytosol] => L-Aspartate [cytosol] + Succinate [periplasm] + flux forward coupling for R_SUCASPtpp [cytosol] + fwd efficiency SUCASPtpp_iso3_enzyme [cytosol] | several | - | dcuA [b4138] | -
Succintate transport via proton symport (3 H) (periplasm) (iso2) | 3 H+ [periplasm] + Succinate [periplasm] => 3 H+ [cytosol] + Succinate [cytosol] + flux forward coupling for R_SUCCt2_3pp [cytosol] + fwd efficiency SUCCt2_3pp_iso2_enzyme [cytosol] | several | - | dcuA [b4138] | -
Succinate:malate antiporter (periplasm) (iso1) | L-Malate [periplasm] + Succinate [cytosol] => L-Malate [cytosol] + Succinate [periplasm] + flux forward coupling for R_SUCMALtpp [cytosol] + fwd efficiency SUCMALtpp_iso1_enzyme [cytosol] | several | - | dcuC [b0621] | -
L-malate transport out via proton antiport (periplasm) | H+ [periplasm] + L-Malate [cytosol] => H+ [cytosol] + L-Malate [periplasm] + flux forward coupling for R_MALt3pp [cytosol] | several | - | - | - Closed in the default model.
Malate transport via proton symport (2 H) (periplasm) | 2 H+ [periplasm] + L-Malate [periplasm] => 2 H+ [cytosol] + L-Malate [cytosol] + flux forward coupling for R_MALt2_2pp [cytosol] + fwd efficiency MALt2_2pp_enzyme [cytosol] | several | - | dctA [b3528] | -
Succinate:malate antiporter (periplasm) (rev) (iso1) | L-Malate [cytosol] + Succinate [periplasm] => L-Malate [periplasm] + Succinate [cytosol] + flux reverse coupling for R_SUCMALtpp [cytosol] + rev efficiency SUCMALtpp_iso1_enzyme [cytosol] | several | - | dcuC [b0621] | -
Malate transport via proton symport (3 H) (periplasm) (iso1) | 3 H+ [periplasm] + L-Malate [periplasm] => 3 H+ [cytosol] + L-Malate [cytosol] + flux forward coupling for R_MALt2_3pp [cytosol] + fwd efficiency MALt2_3pp_iso1_enzyme [cytosol] | several | - | dcuB [b4123] | -
Succinate:malate antiporter (periplasm) (rev) (iso2) | L-Malate [cytosol] + Succinate [periplasm] => L-Malate [periplasm] + Succinate [cytosol] + flux reverse coupling for R_SUCMALtpp [cytosol] + rev efficiency SUCMALtpp_iso2_enzyme [cytosol] | several | - | dcuB [b4123] | -
Malate transport via proton symport (3 H) (periplasm) (iso2) | 3 H+ [periplasm] + L-Malate [periplasm] => 3 H+ [cytosol] + L-Malate [cytosol] + flux forward coupling for R_MALt2_3pp [cytosol] + fwd efficiency MALt2_3pp_iso2_enzyme [cytosol] | several | - | dcuA [b4138] | -
Succinate:malate antiporter (periplasm) (rev) (iso3) | L-Malate [cytosol] + Succinate [periplasm] => L-Malate [periplasm] + Succinate [cytosol] + flux reverse coupling for R_SUCMALtpp [cytosol] + rev efficiency SUCMALtpp_iso3_enzyme [cytosol] | several | - | dcuA [b4138] | -
Succinate:malate antiporter (periplasm) (iso2) | L-Malate [periplasm] + Succinate [cytosol] => L-Malate [cytosol] + Succinate [periplasm] + flux forward coupling for R_SUCMALtpp [cytosol] + fwd efficiency SUCMALtpp_iso2_enzyme [cytosol] | several | - | dcuB [b4123] | -
Succinate:malate antiporter (periplasm) (iso3) | L-Malate [periplasm] + Succinate [cytosol] => L-Malate [cytosol] + Succinate [periplasm] + flux forward coupling for R_SUCMALtpp [cytosol] + fwd efficiency SUCMALtpp_iso3_enzyme [cytosol] | several | - | dcuA [b4138] | -
Fumarate transport via proton symport (3 H) (periplasm) (iso1) | Fumarate [periplasm] + 3 H+ [periplasm] => Fumarate [cytosol] + 3 H+ [cytosol] + flux forward coupling for R_FUMt2_3pp [cytosol] + fwd efficiency FUMt2_3pp_iso1_enzyme [cytosol] | several | - | dcuC [b0621] | -
Fumarate transport via proton symport (3 H) (periplasm) (iso2) | Fumarate [periplasm] + 3 H+ [periplasm] => Fumarate [cytosol] + 3 H+ [cytosol] + flux forward coupling for R_FUMt2_3pp [cytosol] + fwd efficiency FUMt2_3pp_iso2_enzyme [cytosol] | several | - | dcuB [b4123] | -
Fumarate transport via proton symport (3 H) (periplasm) (iso3) | Fumarate [periplasm] + 3 H+ [periplasm] => Fumarate [cytosol] + 3 H+ [cytosol] + flux forward coupling for R_FUMt2_3pp [cytosol] + fwd efficiency FUMt2_3pp_iso3_enzyme [cytosol] | several | - | dcuA [b4138] | -
D-tartrate transport via proton symport (3 H) (periplasm) | 3 H+ [periplasm] + D-tartrate [periplasm] => 3 H+ [cytosol] + D-tartrate [cytosol] + flux forward coupling for R_TARTt2_3pp [cytosol] + fwd efficiency TARTt2_3pp_enzyme [cytosol] | several | - | dcuB [b4123] | -
2-oxoglutarate reversible transport via symport (periplasm) | 2-Oxoglutarate [periplasm] + H+ [periplasm] => 2-Oxoglutarate [cytosol] + H+ [cytosol] + flux forward coupling for R_AKGt2rpp [cytosol] + fwd efficiency AKGt2rpp_enzyme [cytosol] | several | - | kgtP [b2587] | -
2-oxoglutarate reversible transport via symport (periplasm) (rev) | 2-Oxoglutarate [cytosol] + H+ [cytosol] => 2-Oxoglutarate [periplasm] + H+ [periplasm] + flux reverse coupling for R_AKGt2rpp [cytosol] + rev efficiency AKGt2rpp_enzyme [cytosol] | several | - | kgtP [b2587] | -
Thymidine transport in via proton symport (periplasm) | H+ [periplasm] + Thymidine [periplasm] => H+ [cytosol] + Thymidine [cytosol] + flux forward coupling for R_THMDt2pp_copy2 [cytosol] + fwd efficiency THMDt2pp_copy2_enzyme [cytosol] | several | - | xapB [b2406] | -
Thymidine transport in via proton symport (periplasm) (rev) | H+ [cytosol] + Thymidine [cytosol] => H+ [periplasm] + Thymidine [periplasm] + flux reverse coupling for R_THMDt2pp_copy2 [cytosol] + rev efficiency THMDt2pp_copy2_enzyme [cytosol] | several | - | xapB [b2406] | -
Thymidine transport in via proton symport (periplasm) (iso1) | H+ [periplasm] + Thymidine [periplasm] => H+ [cytosol] + Thymidine [cytosol] + flux forward coupling for R_THMDt2pp_copy1 [cytosol] + fwd efficiency THMDt2pp_copy1_iso1_enzyme [cytosol] | several | - | nupC [b2393] | -
Thymidine transport in via proton symport (periplasm) (iso2) | H+ [periplasm] + Thymidine [periplasm] => H+ [cytosol] + Thymidine [cytosol] + flux forward coupling for R_THMDt2pp_copy1 [cytosol] + fwd efficiency THMDt2pp_copy1_iso2_enzyme [cytosol] | several | - | nupG [b2964] | -
L-threonine transport via ABC system (periplasm) | ATP [cytosol] + H2O [cytosol] + L-Threonine [periplasm] => ADP [cytosol] + H+ [cytosol] + Phosphate [cytosol] + L-Threonine [cytosol] + flux forward coupling for R_THRabcpp [cytosol] + fwd efficiency THRabcpp_enzyme [cytosol] | several | - | livF [b3454] and livG [b3455] and livM [b3456] and livH [b3457] and livJ [b3460] | -
L-threonine efflux transport via proton antiport (periplasm) (iso1) | H+ [periplasm] + L-Threonine [cytosol] => H+ [cytosol] + L-Threonine [periplasm] + flux forward coupling for R_THRt2pp [cytosol] + fwd efficiency THRt2pp_iso1_enzyme [cytosol] | several | - | rhtA [b0813] | -
L-threonine  via sodium symport (periplasm) | Sodium [periplasm] + L-Threonine [periplasm] => Sodium [cytosol] + L-Threonine [cytosol] + fwd efficiency THRt4pp_enzyme [cytosol] | several | - | sstT [b3089] | -
L-threonine efflux transport via proton antiport (periplasm) (iso2) | H+ [periplasm] + L-Threonine [cytosol] => H+ [cytosol] + L-Threonine [periplasm] + flux forward coupling for R_THRt2pp [cytosol] + fwd efficiency THRt2pp_iso2_enzyme [cytosol] | several | - | rhtC [b3823] | -
L-threonine reversible transport via proton symport (periplasm) | H+ [periplasm] + L-Threonine [periplasm] => H+ [cytosol] + L-Threonine [cytosol] + flux forward coupling for R_THRt2rpp [cytosol] + fwd efficiency THRt2rpp_enzyme [cytosol] | several | - | tdcC [b3116] | -
Xanthine reversible transport (periplasm) | Xanthine [periplasm] => Xanthine [cytosol] + flux forward coupling for R_XANtpp [cytosol] | several | - | - | -
Xanthine reversible transport (periplasm) (rev) | Xanthine [cytosol] => Xanthine [periplasm] + flux reverse coupling for R_XANtpp [cytosol] | several | - | - | -
Xanthine transport in via proton symport (periplasm) (iso1) | H+ [periplasm] + Xanthine [periplasm] => H+ [cytosol] + Xanthine [cytosol] + flux forward coupling for R_XANt2pp [cytosol] + fwd efficiency XANt2pp_iso1_enzyme [cytosol] | several | - | xanQ [b2882] | -
Xanthine transport in via proton symport (periplasm) (iso2) | H+ [periplasm] + Xanthine [periplasm] => H+ [cytosol] + Xanthine [cytosol] + flux forward coupling for R_XANt2pp [cytosol] + fwd efficiency XANt2pp_iso2_enzyme [cytosol] | several | - | uacT [b2888] | -
Xanthine transport in via proton symport (periplasm) (iso3) | H+ [periplasm] + Xanthine [periplasm] => H+ [cytosol] + Xanthine [cytosol] + flux forward coupling for R_XANt2pp [cytosol] + fwd efficiency XANt2pp_iso3_enzyme [cytosol] | several | - | xanP [b3654] | -
Uridine transport in via proton symport (periplasm) | H+ [periplasm] + Uridine [periplasm] => H+ [cytosol] + Uridine [cytosol] + flux forward coupling for R_URIt2pp_copy2 [cytosol] + fwd efficiency URIt2pp_copy2_enzyme [cytosol] | several | - | xapB [b2406] | -
Uridine transport in via proton symport (periplasm) (rev) | H+ [cytosol] + Uridine [cytosol] => H+ [periplasm] + Uridine [periplasm] + flux reverse coupling for R_URIt2pp_copy2 [cytosol] + rev efficiency URIt2pp_copy2_enzyme [cytosol] | several | - | xapB [b2406] | -
Uridine transport in via proton symport (periplasm) (iso1) | H+ [periplasm] + Uridine [periplasm] => H+ [cytosol] + Uridine [cytosol] + flux forward coupling for R_URIt2pp_copy1 [cytosol] + fwd efficiency URIt2pp_copy1_iso1_enzyme [cytosol] | several | - | nupC [b2393] | -
Uridine transport in via proton symport (periplasm) (iso2) | H+ [periplasm] + Uridine [periplasm] => H+ [cytosol] + Uridine [cytosol] + flux forward coupling for R_URIt2pp_copy1 [cytosol] + fwd efficiency URIt2pp_copy1_iso2_enzyme [cytosol] | several | - | nupG [b2964] | -
L-valine transport via ABC system (periplasm) | ATP [cytosol] + H2O [cytosol] + L-Valine [periplasm] => ADP [cytosol] + H+ [cytosol] + Phosphate [cytosol] + L-Valine [cytosol] + flux forward coupling for R_VALabcpp [cytosol] + fwd efficiency VALabcpp_enzyme [cytosol] | several | - | livF [b3454] and livG [b3455] and livM [b3456] and livH [b3457] and livJ [b3460] | -
L-valine transport out via proton antiport (periplasm) (iso1) | H+ [periplasm] + L-Valine [cytosol] => H+ [cytosol] + L-Valine [periplasm] + flux forward coupling for R_VALt3pp [cytosol] + fwd efficiency VALt3pp_iso1_enzyme [cytosol] | several | - | ygaZ [b2682] and ygaH [b2683] | -
L-valine reversible transport via proton symport (periplasm) | H+ [periplasm] + L-Valine [periplasm] => H+ [cytosol] + L-Valine [cytosol] + flux forward coupling for R_VALt2rpp [cytosol] + fwd efficiency VALt2rpp_enzyme [cytosol] | several | - | brnQ [b0401] | -
L-valine transport out via proton antiport (periplasm) (iso2) | H+ [periplasm] + L-Valine [cytosol] => H+ [cytosol] + L-Valine [periplasm] + flux forward coupling for R_VALt3pp [cytosol] + fwd efficiency VALt3pp_iso2_enzyme [cytosol] | several | - | yjeH [b4141] | -
Xanthosine transport via proton symport (periplasm) | H+ [periplasm] + Xanthosine [periplasm] => H+ [cytosol] + Xanthosine [cytosol] + flux forward coupling for R_XTSNt2rpp [cytosol] + fwd efficiency XTSNt2rpp_enzyme [cytosol] | several | - | xapB [b2406] | -
Xanthosine transport via proton symport (periplasm) (rev) | H+ [cytosol] + Xanthosine [cytosol] => H+ [periplasm] + Xanthosine [periplasm] + flux reverse coupling for R_XTSNt2rpp [cytosol] + rev efficiency XTSNt2rpp_enzyme [cytosol] | several | - | xapB [b2406] | -
Acetoacetate transport via proton symport  (periplasm) | Acetoacetate [periplasm] + H+ [periplasm] => Acetoacetate [cytosol] + H+ [cytosol] + flux forward coupling for R_ACACt2pp [cytosol] + fwd efficiency ACACt2pp_enzyme [cytosol] | several | - | atoE [b2223] | -
Acetoacetate transport via proton symport  (periplasm) (rev) | Acetoacetate [cytosol] + H+ [cytosol] => Acetoacetate [periplasm] + H+ [periplasm] + flux reverse coupling for R_ACACt2pp [cytosol] + rev efficiency ACACt2pp_enzyme [cytosol] | several | - | atoE [b2223] | -
L-arabinose transport via proton symport (periplasm) | L-Arabinose [periplasm] + H+ [periplasm] => L-Arabinose [cytosol] + H+ [cytosol] + flux forward coupling for R_ARBt2rpp [cytosol] + fwd efficiency ARBt2rpp_enzyme [cytosol] | several | - | araE [b2841] | -
L-arabinose transport via proton antiport (periplasm) | L-Arabinose [cytosol] + H+ [periplasm] => L-Arabinose [periplasm] + H+ [cytosol] + flux forward coupling for R_ARBt3ipp [cytosol] + fwd efficiency ARBt3ipp_enzyme [cytosol] | several | - | ydeA [b1528] | -
L-arabinose transport via ABC system (periplasm) | L-Arabinose [periplasm] + ATP [cytosol] + H2O [cytosol] => ADP [cytosol] + L-Arabinose [cytosol] + H+ [cytosol] + Phosphate [cytosol] + flux forward coupling for R_ARBabcpp [cytosol] + fwd efficiency ARBabcpp_enzyme [cytosol] | several | 3.6.3.17 | araG [b1900] and araF [b1901] and araH [b4460] | -
L-arabinose transport via proton symport (periplasm) (rev) | L-Arabinose [cytosol] + H+ [cytosol] => L-Arabinose [periplasm] + H+ [periplasm] + flux reverse coupling for R_ARBt2rpp [cytosol] + rev efficiency ARBt2rpp_enzyme [cytosol] | several | - | araE [b2841] | -
Na+/Acetate symport (periplasm) | Acetate [periplasm] + Sodium [periplasm] => Acetate [cytosol] + Sodium [cytosol] + fwd efficiency ACt4pp_enzyme [cytosol] | several | - | actP [b4067] | -
Acetate reversible transport via proton symport (periplasm) (rev) | Acetate [cytosol] + H+ [cytosol] => Acetate [periplasm] + H+ [periplasm] + flux reverse coupling for R_ACt2rpp [cytosol] + rev efficiency ACt2rpp_enzyme [cytosol] | several | - | satP [b0010] | -
Acetate reversible transport via proton symport (periplasm) | Acetate [periplasm] + H+ [periplasm] => Acetate [cytosol] + H+ [cytosol] + flux forward coupling for R_ACt2rpp [cytosol] + fwd efficiency ACt2rpp_enzyme [cytosol] | several | - | satP [b0010] | -
Dihydroxyacetone transport via facilitated diffusion (periplasm) | Dihydroxyacetone [periplasm] => Dihydroxyacetone [cytosol] + flux forward coupling for R_DHAtpp [cytosol] | several | - | - | -
Dihydroxyacetone transport via facilitated diffusion (periplasm) (rev) | Dihydroxyacetone [cytosol] => Dihydroxyacetone [periplasm] + flux reverse coupling for R_DHAtpp [cytosol] | several | - | - | -
Adenosine transport in via proton symport (periplasm) | Adenosine [periplasm] + H+ [periplasm] => Adenosine [cytosol] + H+ [cytosol] + flux forward coupling for R_ADNt2pp_copy2 [cytosol] + fwd efficiency ADNt2pp_copy2_enzyme [cytosol] | several | - | xapB [b2406] | -
Adenosine transport in via proton symport (periplasm) (rev) | Adenosine [cytosol] + H+ [cytosol] => Adenosine [periplasm] + H+ [periplasm] + flux reverse coupling for R_ADNt2pp_copy2 [cytosol] + rev efficiency ADNt2pp_copy2_enzyme [cytosol] | several | - | xapB [b2406] | -
Adenosine transport in via proton symport (periplasm) (iso1) | Adenosine [periplasm] + H+ [periplasm] => Adenosine [cytosol] + H+ [cytosol] + flux forward coupling for R_ADNt2pp_copy1 [cytosol] + fwd efficiency ADNt2pp_copy1_iso1_enzyme [cytosol] | several | - | nupC [b2393] | -
Adenosine transport in via proton symport (periplasm) (iso2) | Adenosine [periplasm] + H+ [periplasm] => Adenosine [cytosol] + H+ [cytosol] + flux forward coupling for R_ADNt2pp_copy1 [cytosol] + fwd efficiency ADNt2pp_copy1_iso2_enzyme [cytosol] | several | - | nupG [b2964] | -
L-alanine transport via ABC system (periplasm) | L-Alanine [periplasm] + ATP [cytosol] + H2O [cytosol] => ADP [cytosol] + L-Alanine [cytosol] + H+ [cytosol] + Phosphate [cytosol] + flux forward coupling for R_ALAabcpp [cytosol] + fwd efficiency ALAabcpp_enzyme [cytosol] | several | - | livF [b3454] and livG [b3455] and livM [b3456] and livH [b3457] and livJ [b3460] | -
L-alanine export via facilited diffusion | L-Alanine [cytosol] => L-Alanine [periplasm] + flux forward coupling for R_ALAtpp [cytosol] + fwd efficiency ALAtpp_enzyme [cytosol] | several | - | alaE [b2670] | -
L-alanine transport in via sodium symport (periplasm) | L-Alanine [periplasm] + Sodium [periplasm] => L-Alanine [cytosol] + Sodium [cytosol] + fwd efficiency ALAt4pp_enzyme [cytosol] | several | - | yaaJ [b0007] | -
L-alanine transport in via proton symport (periplasm) (iso1) | L-Alanine [periplasm] + H+ [periplasm] => L-Alanine [cytosol] + H+ [cytosol] + flux forward coupling for R_ALAt2pp [cytosol] + fwd efficiency ALAt2pp_iso1_enzyme [cytosol] | several | - | dtpC [b4130] | -
L-alanine transport in via proton symport (periplasm) (iso2) | L-Alanine [periplasm] + H+ [periplasm] => L-Alanine [cytosol] + H+ [cytosol] + flux forward coupling for R_ALAt2pp [cytosol] + fwd efficiency ALAt2pp_iso2_enzyme [cytosol] | several | - | cycA [b4208] | -
Allantoin transport in via proton symport (periplasm) | Allantoin [periplasm] + H+ [periplasm] => Allantoin [cytosol] + H+ [cytosol] + flux forward coupling for R_ALLTNt2rpp [cytosol] + fwd efficiency ALLTNt2rpp_enzyme [cytosol] | several | - | allW [b0511] | -
Allantoin transport in via proton symport (periplasm) (rev) | Allantoin [cytosol] + H+ [cytosol] => Allantoin [periplasm] + H+ [periplasm] + flux reverse coupling for R_ALLTNt2rpp [cytosol] + rev efficiency ALLTNt2rpp_enzyme [cytosol] | several | - | allW [b0511] | -